homolactic fermentation in an organism or community that the file does not name
Subsystem of 2_Group2_ENRICHMENT (AuReMe/MeneVal), a genome-scale metabolic model of an organism or community that the file does not name. It holds 11 reactions and 27 genes.
The model file names no subsystems; reactions are grouped by the subsystem or pathway that their identifiers have in BiGG, VMH, KEGG or MetaCyc, so a group may be only a fragment of its pathway.

1. Enolase
   2-phospho-D-glycerate ⇌ phosphoenolpyruvate + H2O  (cytosol)
   Genes: (c1971) or (c3344) or (c4920)

2. Pyruvate kinase I
   ADP + phosphoenolpyruvate + H+ → pyruvate + ATP  (cytosol)
   Genes: (c2268) or (c2071)

3. Probable phosphoglycerate mutase 2
   2-phospho-D-glycerate ⇌ 3-phospho-D-glycerate  (cytosol)
   Genes: (c4438) or (c0831) or (c5482)

4. Phosphoglycerate kinase
   3-phospho-D-glycerate + ATP ⇌ 3-phospho-D-glyceroyl phosphate + ADP  (cytosol)
   Genes: c3504

5. Glyceraldehyde 3-phosphate dehydrogenase A
   phosphate + NAD+ + D-glyceraldehyde 3-phosphate ⇌ 3-phospho-D-glyceroyl phosphate + H+ + NADH  (cytosol)
   Genes: (c1843) or (c2184)

6. Probable phosphoglycerate mutase 2
   2-phospho-D-glycerate ⇌ 3-phospho-D-glycerate  (cytosol)
   Genes: (c0831) or (c5482) or (c4438)

7. Glucokinase
   D-glucopyranose + ATP → D-glucopyranose 6-phosphate + ADP + H+  (cytosol)
   Genes: (c1394) or (c1657) or (c2927) or (c3976) or (c1658) or (c0751) or (c1985)

8. Glucose-6-phosphate isomerase
   D-glucopyranose 6-phosphate ⇌ β-D-fructofuranose 6-phosphate  (cytosol)
   Genes: c4991

9. 6-phosphofructokinase isozyme 2
   β-D-fructofuranose 6-phosphate + ATP → ADP + β-D-fructose 1,6-bisphosphate + H+  (cytosol)
   Genes: (c4867) or (c2121)

10. Fructose-bisphosphate aldolase class II
   β-D-fructose 1,6-bisphosphate ⇌ glycerone phosphate + D-glyceraldehyde 3-phosphate  (cytosol)
   Genes: (c3503) or (c4284) or (c2623) or (c4483) or (c2177)

11. Triosephosphate isomerase
   D-glyceraldehyde 3-phosphate ⇌ glycerone phosphate  (cytosol)
   Genes: c4871